# Pinene, camphor and geraniol degradation - Kosakonia sp. CCTCC M2018092
KEGG pathway kot00907
Organism: Kosakonia sp. CCTCC M2018092 (Prokaryotes > Bacteria > Enterobacteria > Kosakonia)
Projected from a reference pathway through KEGG orthologs, so not all of it need apply to this organism.
Class: Metabolism > Metabolism of terpenoids and polyketides

Reactions
  Geraniol => Geranial. Geraniol + NADP+ <=> Geranial + NADPH + H+ (R03581, EC 1.1.1.183). Catalysed by alcohol/geraniol dehydrogenase (NADP+): EH164_19675.
  3-Hydroxy-3-(4-methylpent-3-en-1-yl)glutaryl-CoA => 7-Methyl-3-oxo-6-octenoyl-CoA. 3-Hydroxy-3-(4-methylpent-3-en-1-yl)glutaryl-CoA <=> 7-Methyl-3-oxo-6-octenoyl-CoA + Acetate (R08090, EC 4.1.3.4). Catalysed by hydroxymethylglutaryl-CoA lyase: EH164_11750.
  7-Methyl-3-oxo-6-octenoyl-CoA => 5-Methylhex-4-enoyl-CoA. 7-Methyl-3-oxo-6-octenoyl-CoA + CoA <=> 5-Methylhex-4-enoyl-CoA + Acetyl-CoA (R08091, EC 2.3.1.16). Catalysed by acetyl-CoA acyltransferase: fadI (EH164_06900), fadA (EH164_21255).
  (2E)-5-Methylhexa-2,4-dienoyl-CoA => 3-Hydroxy-5-methylhex-4-enoyl-CoA. (2E)-5-Methylhexa-2,4-dienoyl-CoA + H2O <=> 3-Hydroxy-5-methylhex-4-enoyl-CoA (R08093, EC 4.2.1.17). Catalysed by 3-hydroxyacyl-CoA dehydrogenase / enoyl-CoA hydratase / 3-hydroxybutyryl-CoA epimerase: fadJ (EH164_06905); 3-hydroxyacyl-CoA dehydrogenase / enoyl-CoA hydratase / 3-hydroxybutyryl-CoA epimerase / enoyl-CoA isomerase: fadB (EH164_21250).
  3-Hydroxy-5-methylhex-4-enoyl-CoA => 5-Methyl-3-oxo-4-hexenoyl-CoA. 3-Hydroxy-5-methylhex-4-enoyl-CoA + NAD+ <=> 5-Methyl-3-oxo-4-hexenoyl-CoA + NADH + H+ (R08094, EC 1.1.1.35). Catalysed by 3-hydroxyacyl-CoA dehydrogenase / enoyl-CoA hydratase / 3-hydroxybutyryl-CoA epimerase: fadJ; 3-hydroxyacyl-CoA dehydrogenase / enoyl-CoA hydratase / 3-hydroxybutyryl-CoA epimerase / enoyl-CoA isomerase: fadB.
  5-Methyl-3-oxo-4-hexenoyl-CoA => 3-Methylcrotonyl-CoA. 5-Methyl-3-oxo-4-hexenoyl-CoA + CoA <=> 3-Methylcrotonyl-CoA + Acetyl-CoA (R08095, EC 2.3.1.16). Catalysed by acetyl-CoA acyltransferase: fadI, fadA.
  cis-2-Methyl-5-isopropylhexa-2,5-dienoyl-CoA => 3-Hydroxy-2,6-dimethyl-5-methylene-heptanoyl-CoA. cis-2-Methyl-5-isopropylhexa-2,5-dienoyl-CoA + H2O <=> 3-Hydroxy-2,6-dimethyl-5-methylene-heptanoyl-CoA (R06411, EC 4.2.1.17). Catalysed by 3-hydroxyacyl-CoA dehydrogenase / enoyl-CoA hydratase / 3-hydroxybutyryl-CoA epimerase: fadJ; 3-hydroxyacyl-CoA dehydrogenase / enoyl-CoA hydratase / 3-hydroxybutyryl-CoA epimerase / enoyl-CoA isomerase: fadB.
  trans-2-Methyl-5-isopropylhexa-2,5-dienoyl-CoA => 3-Hydroxy-2,6-dimethyl-5-methylene-heptanoyl-CoA. trans-2-Methyl-5-isopropylhexa-2,5-dienoyl-CoA + H2O <=> 3-Hydroxy-2,6-dimethyl-5-methylene-heptanoyl-CoA (R06412, EC 4.2.1.17). Catalysed by 3-hydroxyacyl-CoA dehydrogenase / enoyl-CoA hydratase / 3-hydroxybutyryl-CoA epimerase: fadJ; 3-hydroxyacyl-CoA dehydrogenase / enoyl-CoA hydratase / 3-hydroxybutyryl-CoA epimerase / enoyl-CoA isomerase: fadB.
  Nerol => cis-Citral. Nerol + NADP+ <=> cis-Citral + NADPH + H+ (R08083, EC 1.1.1.183). Catalysed by alcohol/geraniol dehydrogenase (NADP+): EH164_19675.
